A KEGG organism pathway
Organism: Candidatus Megaera polyxenophila (Prokaryotes > Bacteria > Alphaproteobacteria > Megaera)
The steps and any description are KEGG's general ones. This genome's genes are matched to them by orthology.
Only part of this genome's gene assignments is listed here.

## Reactions
* L-Glutamate => L-Glutamyl-tRNA(Glu). tRNA(Glu) + L-Glutamate + ATP <=> L-Glutamyl-tRNA(Glu) + Diphosphate + AMP (R05578, EC 6.1.1.17). Catalysed by glutamyl-tRNA synthetase: gltX (N3Z16_07715), gltX (N3Z16_08330).
* Malonyl-[acp] methyl ester => 3-Ketoglutaryl-[acp] methyl ester. Malonyl-[acp] methyl ester + Malonyl-[acyl-carrier protein] <=> 3-Ketoglutaryl-[acp] methyl ester + CO2 + Acyl-carrier protein (R10115, EC 2.3.1.179). Catalysed by 3-oxoacyl-[acyl-carrier-protein] synthase II: fabF (N3Z16_08015).
* Glutaryl-[acp] methyl ester => 3-Ketopimeloyl-[acp] methyl ester. Glutaryl-[acp] methyl ester + Malonyl-[acyl-carrier protein] <=> 3-Ketopimeloyl-[acp] methyl ester + CO2 + Acyl-carrier protein (R10119, EC 2.3.1.179). Catalysed by 3-oxoacyl-[acyl-carrier-protein] synthase II: fabF.
* Enzyme N6-(dihydrolipoyl)lysine <=> Enzyme N6-(lipoyl)lysine. Enzyme N6-(dihydrolipoyl)lysine + NAD+ <=> Enzyme N6-(lipoyl)lysine + NADH + H+ (R07618, EC 1.8.1.4). Catalysed by dihydrolipoyl dehydrogenase: lpdA (N3Z16_00940), lpdA (N3Z16_08310).

The pathway described above: Biosynthesis of cofactors - Candidatus Megaera polyxenophila
KEGG pathway mpoy01240
Class: Pathway map
